Biotin metabolism in Thomasclavelia saccharogumia DSM 17460
Subsystem of 1121333.3 (emmamglass/ProbioticsAndWomensHealth), a genome-scale metabolic model of Thomasclavelia saccharogumia DSM 17460. It holds 3 reactions and 4 genes.
The model file names no subsystems; reactions are grouped by the subsystem or pathway that their identifiers have in BiGG, VMH, KEGG or MetaCyc, so a group may be only a fragment of its pathway.
Gene identifiers with a prefix, such as wci:WS105_0555, appear to be sequence matches in KEGG and can belong to other species.

1. Biotin:CoA ligase (AMP-forming), EC 6.2.1.11, 6.3.4.10, 6.3.4.11
   BIOT + ATP → Biotinyl-5-AMP + PPi  (cytosol)
   Genes: wci:WS105_0555 or erm:EYR00_14735 or erm:EYR00_02605

2. Biotinyl-5'-AMP:apo-[carboxylase] ligase (AMP-forming), EC 6.3.4.10, 6.3.4.11, 6.3.4.15
   Apo-[carboxylase] + Biotinyl-5-AMP ⇌ Holo-[carboxylase] + AMP + 2 H+  (cytosol)
   Genes: wci:WS105_0555 or erm:EYR00_14735 or erm:EYR00_02605

3. 7,8-Diaminononanoate:carbon-dioxide cyclo-ligase, EC 6.3.3.3
   7-8-Diaminononanoate + ATP + CO2 → Dethiobiotin + ADP + Phosphate + 3 H+  (cytosol)
   Genes: erm:EYR00_14720

Genes: wci:WS105_0555, erm:EYR00_14735, erm:EYR00_02605, erm:EYR00_14720